One subsystem of P1_F2 (Mvgnu/glyclact), a genome-scale metabolic model of an organism or community that the file does not name: 18 reactions and 23 genes.
The model file names no subsystems; reactions are grouped by the subsystem or pathway that their identifiers have in BiGG, VMH, KEGG or MetaCyc, so a group may be only a fragment of its pathway.

- (R)-2,3-Dihydroxy-3-methylbutanoate → 3-Methyl-2-oxobutanoate + H2O in the cytosol. Dihydroxy-acid dehydratase (2,3-dihydroxy-3-methylbutanoate) (EC 4.2.1.9), encoded by HKFHAEKI_04646.
- 3-Methyl-2-oxobutanoate + Acetyl-CoA + H2O → 3-Carboxy-3-hydroxy-4-methylpentanoate + Coenzyme A + H+ in the cytosol. 2-isopropylmalate synthase (EC 2.3.3.13), encoded by HKFHAEKI_01466 or HKFHAEKI_04478.
- 2-Isopropylmaleate + H2O ⇌ 3-Carboxy-3-hydroxy-4-methylpentanoate in the cytosol. 2-isopropylmalate hydratase (EC 4.2.1.33), encoded by HKFHAEKI_01468 or (HKFHAEKI_01468 and HKFHAEKI_01469).
- 2-Oxoglutarate + L-Valine ⇌ 3-Methyl-2-oxobutanoate + L-Glutamate in the cytosol. Valine transaminase (EC 2.6.1.42, 2.6.1.6), encoded by HKFHAEKI_04647.
- 3-Methyl-2-oxobutanoate + L-Alanine ⇌ Pyruvate + L-Valine in the cytosol. Valine-pyruvate aminotransferase (EC 2.6.1.66), encoded by HKFHAEKI_02748 or HKFHAEKI_04443.
- 2-Oxobutanoate + H+ + Pyruvate → (S)-2-Aceto-2-hydroxybutanoate + CO2 in the cytosol. 2-aceto-2-hydroxybutanoate synthase (EC 2.2.1.6), encoded by HKFHAEKI_01899 or HKFHAEKI_03612 or (HKFHAEKI_01462 and HKFHAEKI_01463) or (HKFHAEKI_02869 and HKFHAEKI_02870) or (HKFHAEKI_04648 and HKFHAEKI_04649).
- (S)-2-Aceto-2-hydroxybutanoate + H+ + Nicotinamide adenine dinucleotide phosphate - reduced ⇌ (R)-2,3-Dihydroxy-3-methylpentanoate + Nicotinamide adenine dinucleotide phosphate in the cytosol. Ketol-acid reductoisomerase (2-Acetolactate) (EC 1.1.1.86), encoded by HKFHAEKI_04643.
- (R)-2,3-Dihydroxy-3-methylpentanoate → (S)-3-Methyl-2-oxopentanoate + H2O in the cytosol. Dihydroxy-acid dehydratase (2,3-dihydroxy-3-methylpentanoate) (EC 4.2.1.9), encoded by HKFHAEKI_04646.
- 2-Oxoglutarate + L-Isoleucine ⇌ (S)-3-Methyl-2-oxopentanoate + L-Glutamate in the cytosol. Isoleucine transaminase (EC 2.6.1.42), encoded by HKFHAEKI_04647.
- 4-Methyl-2-oxopentanoate + L-Glutamate → 2-Oxoglutarate + L-Leucine in the cytosol. Leucine transaminase (irreversible) (EC 2.6.1.42, 2.6.1.6, 2.6.1.67), encoded by HKFHAEKI_04136 or HKFHAEKI_04647.
- H+ + 2 Pyruvate → (S)-2-Acetolactate + CO2 in the cytosol. Acetolactate synthase (EC 2.2.1.6), encoded by HKFHAEKI_01899 or HKFHAEKI_03612 or HKFHAEKI_04649 or (HKFHAEKI_01462 and HKFHAEKI_01463) or (HKFHAEKI_02869 and HKFHAEKI_02870) or (HKFHAEKI_04648 and HKFHAEKI_04649).
- (R)-2,3-Dihydroxy-3-methylbutanoate + Nicotinamide adenine dinucleotide phosphate ⇌ (S)-2-Acetolactate + H+ + Nicotinamide adenine dinucleotide phosphate - reduced in the cytosol. Ketol-acid reductoisomerase (2,3-dihydroxy-3-methylbutanoate) (EC 1.1.1.383, 1.1.1.86), encoded by HKFHAEKI_04643.
- 3-Carboxy-2-hydroxy-4-methylpentanoate + Nicotinamide adenine dinucleotide → 3-Carboxy-4-methyl-2-oxopentanoate + H+ + Nicotinamide adenine dinucleotide - reduced in the cytosol. 3-isopropylmalate dehydrogenase (EC 1.1.1.85), encoded by HKFHAEKI_01467.
- 3-Carboxy-4-methyl-2-oxopentanoate + H+ → 4-Methyl-2-oxopentanoate + CO2 in the cytosol. 2-Oxo-4-methyl-3-carboxypentanoate decarboxylation (EC 1.1.1.85), encoded by HKFHAEKI_01467 (can also be spontaneous).
- 3-Carboxy-2-hydroxy-4-methylpentanoate ⇌ 2-Isopropylmaleate + H2O in the cytosol. 3-isopropylmalate dehydratase (EC 4.2.1.33), encoded by HKFHAEKI_01468 or (HKFHAEKI_01468 and HKFHAEKI_01469).
- 2-Methyl-3-oxopropanoate + Coenzyme A + Nicotinamide adenine dinucleotide → CO2 + Nicotinamide adenine dinucleotide - reduced + Propanoyl-CoA in the cytosol. Methylmalonate semialdehyde dehydrogenase (EC 1.2.1.27), no gene assigned.
- L-Threonine → 2-Oxobutanoate + Ammonium in the cytosol. L-threonine deaminase (EC 4.3.1.19), encoded by HKFHAEKI_00660 or HKFHAEKI_02099 or HKFHAEKI_04277 or HKFHAEKI_04645.
- 2-Oxobutanoate + Hydroxy ethyl Thiamin diphosphate → (S)-2-Aceto-2-hydroxybutanoate + Thiamine diphosphate in the cytosol. Isoleucine biosynthesi step i, encoded by HKFHAEKI_04649 or (HKFHAEKI_01462 and HKFHAEKI_01463) or (HKFHAEKI_02869 and HKFHAEKI_02870).

Genes: HKFHAEKI_01899, HKFHAEKI_03612, HKFHAEKI_01462, HKFHAEKI_01463, HKFHAEKI_02869, HKFHAEKI_02870, HKFHAEKI_04648, HKFHAEKI_04649, HKFHAEKI_04646, HKFHAEKI_04647, HKFHAEKI_01467, HKFHAEKI_01468, HKFHAEKI_01469, HKFHAEKI_01466, HKFHAEKI_04478, HKFHAEKI_04643, HKFHAEKI_04136, HKFHAEKI_00660, HKFHAEKI_02099, HKFHAEKI_04277, HKFHAEKI_04645, HKFHAEKI_02748, HKFHAEKI_04443

Subsystem: Valine, leucine, and isoleucine metabolism